Cardiolipin Biosynthesis CL(i-12:0/i-22:0/a-17:0/i-20:0) (SMP0054362, PW055270)

Organism: Homo sapiens
Category: Disease

Steps:
1. NADH + Dihydroxyacetone phosphate + Hydrogen Ion => NAD + Glycerol 3-phosphate; enzyme: Glycerol-3-phosphate dehydrogenase [NAD(+)], cytoplasmic (GPD1)
2. Isododecanoyl-CoA + Glycerol 3-phosphate => Coenzyme A + LPA(i-12:0/0:0); enzyme: Glycerol-3-phosphate acyltransferase 1, mitochondrial (GPAM)
3. LPA(i-12:0/0:0) + Isodocosanoyl-CoA => Coenzyme A + PA(i-12:0/i-22:0); enzyme: 1-acyl-sn-glycerol-3-phosphate acyltransferase epsilon (AGPAT5)
4. PA(i-12:0/i-22:0) + Cytidine triphosphate => CDP-DG(i-12:0/i-22:0) + Pyrophosphate; enzyme: Phosphatidate cytidylyltransferase 2 (CDS2); EC 2.7.7.41
5. CDP-DG(i-12:0/i-22:0) + Glycerol 3-phosphate => Cytidine monophosphate + PGP(i-12:0/i-22:0); enzyme: CDP-diacylglycerol--glycerol-3-phosphate 3-phosphatidyltransferase, mitochondrial (PGS1); EC 2.7.8.5
6. Water + PGP(i-12:0/i-22:0) => PG(i-12:0/i-22:0) + Phosphate; enzyme: Phosphatidylglycerophosphatase and protein-tyrosine phosphatase 1 (PTPMT1)
7. PG(i-12:0/i-22:0) + CDP-DG(a-17:0/i-20:0) => Cytidine monophosphate + CL(i-12:0/i-22:0/a-17:0/i-20:0); enzyme: Cardiolipin synthase (CRLS1)

Linked pathways:
Glycolysis via Dihydroxyacetone phosphate

Proteins:
Phosphatidate cytidylyltransferase 2 (CDS2, O95674); Cardiolipin synthase (CRLS1, Q9UJA2); CDP-diacylglycerol--glycerol-3-phosphate 3-phosphatidyltransferase, mitochondrial (PGS1, Q32NB8); Glycerol-3-phosphate acyltransferase 1, mitochondrial (GPAM, Q9HCL2); Glycerol-3-phosphate dehydrogenase [NAD(+)], cytoplasmic (GPD1, P21695); Phosphatidylglycerophosphatase and protein-tyrosine phosphatase 1 (PTPMT1, Q8WUK0); 1-acyl-sn-glycerol-3-phosphate acyltransferase epsilon (AGPAT5, Q9NUQ2)

Metabolites:
CDP-DG(a-17:0/i-20:0); CDP-DG(i-12:0/i-22:0); CL(i-12:0/i-22:0/a-17:0/i-20:0); Coenzyme A; Cytidine monophosphate; Cytidine triphosphate; Dihydroxyacetone phosphate; Glycerol 3-phosphate; Hydrogen Ion; Isodocosanoyl-CoA; Isododecanoyl-CoA; LPA(i-12:0/0:0); NAD; NADH; PA(i-12:0/i-22:0); PG(i-12:0/i-22:0); PGP(i-12:0/i-22:0); Phosphate; Pyrophosphate; Water

Description:
Cardiolipin (CL) is an important component of the inner mitochondrial membrane where it constitutes about 20% of the total lipid composition. It is essential for the optimal function of numerous enzymes that are involved in mitochondrial energy metabolism. (Wikipedia) Cardiolipin biosynthesis occurs mainly in the mitochondria, but there also exists an alternative synthesis route for CDP-diacylglycerol that takes place in the endoplasmic reticulum. This second route may supplement this pathway. All membrane-localized enzymes are coloured dark green in the image. First, dihydroxyacetone phosphate (or glycerone phosphate) from glycolysis is used by the cytosolic enzyme glycerol-3-phosphate dehydrogenase [NAD(+)] to synthesize sn-glycerol 3-phosphate. Second, the mitochondrial outer membrane enzyme glycerol-3-phosphate acyltransferase esterifies an acyl-group to the sn-1 position of sn-glycerol 3-phosphate to form 1-acyl-sn-glycerol 3-phosphate (lysophosphatidic acid or LPA). Third, the enzyme 1-acyl-sn-glycerol-3-phosphate acyltransferase converts LPA into phosphatidic acid (PA or 1,2-diacyl-sn-glycerol 3-phosphate) by esterifying an acyl-group to the sn-2 position of the glycerol backbone. PA is then transferred to the inner mitochondrial membrane to continue cardiolipin synthesis. Fourth, magnesium-dependent phosphatidate cytidylyltransferase catalyzes the conversion of PA into CDP-diacylglycerol. Fifth, CDP-diacylglycerol--glycerol-3-phosphate 3-phosphatidyltransferase synthesizes phosphatidylglycerophosphate (PGP). Sixth, phosphatidylglycerophosphatase and protein-tyrosine phosphatase dephosphorylates PGP to form phosphatidylglycerol (PG). Last, cardiolipin synthase catalyzes the synthesis of cardiolipin by transferring a phosphatidyl group from a second CDP-diacylglycerol to PG. It requires a divalent metal cation cofactor. Newly synthesized cardiolipins undergo remodeling, a process carried out by the enzyme tafazzin. A mutated tafazzin gene disrupts this post-synthetic remodeling and causes Barth syndrome (BTHS), an X-linked human disease (PMID: 16973164). BTHS patients seem to lack acyl specificity and consequently, many potential cardiolipin species can exist (PMID: 16226238).

References:
PMID 16678169, PMID 21173190, PMID 22409430, PMID 18238778, PMID 16460752, PMID 24549054, PMID 7772607, PMID 14702039, PMID 17974005